A KEGG organism pathway
Organism: Thermoproteus uzoniensis (Prokaryotes > Archaea > Thermoproteota > Thermoproteus) (part 1 of 2)
The steps and any description are KEGG's general ones. This genome's genes are matched to them by orthology.

## Reaction sequence 1
1) Pyruvate <=> (S)-2-Acetolactate. (S)-2-Acetolactate + CO2 <=> 2 Pyruvate (R00226, EC 2.2.1.6). Catalysed by acetolactate synthase I/II/III large subunit: TUZN_1296; acetolactate synthase II small subunit: TUZN_1297.
2) (S)-2-Acetolactate <=> 3-Hydroxy-3-methyl-2-oxobutanoic acid (R05071, EC 1.1.1.86). Catalysed by ketol-acid reductoisomerase: TUZN_1298, TUZN_1733.
3) 3-Hydroxy-3-methyl-2-oxobutanoic acid <=> (R)-2,3-Dihydroxy-3-methylbutanoate. (R)-2,3-Dihydroxy-3-methylbutanoate + NADP+ <=> 3-Hydroxy-3-methyl-2-oxobutanoic acid + NADPH + H+ (R04440, EC 1.1.1.86). Catalysed by ketol-acid reductoisomerase: TUZN_1298, TUZN_1733.
  Alternative to steps 2-3: (S)-2-Acetolactate => (R)-2,3-Dihydroxy-3-methylbutanoate. (R)-2,3-Dihydroxy-3-methylbutanoate + NADP+ <=> (S)-2-Acetolactate + NADPH + H+ (R04439, EC 1.1.1.86). Catalysed by ketol-acid reductoisomerase: TUZN_1298, TUZN_1733.
4) (R)-2,3-Dihydroxy-3-methylbutanoate <=> 3-Methyl-2-oxobutanoic acid. (R)-2,3-Dihydroxy-3-methylbutanoate <=> 3-Methyl-2-oxobutanoic acid + H2O (R04441, EC 4.2.1.9). Catalysed by dihydroxy-acid dehydratase: TUZN_0411.
5) 3-Methyl-2-oxobutanoic acid <=> L-Valine. L-Valine + 2-Oxoglutarate <=> 3-Methyl-2-oxobutanoic acid + L-Glutamate (R01214, EC 2.6.1.42). Catalysed by branched-chain amino acid aminotransferase: TUZN_1299.
6) New starting compound: 2-Oxobutanoate <=> (S)-2-Aceto-2-hydroxybutanoate. Pyruvate + 2-Oxobutanoate <=> (S)-2-Aceto-2-hydroxybutanoate + CO2 (R08648, EC 2.2.1.6). Catalysed by acetolactate synthase I/II/III large subunit: TUZN_1296; acetolactate synthase II small subunit: TUZN_1297.
7) (S)-2-Aceto-2-hydroxybutanoate <=> (R)-3-Hydroxy-3-methyl-2-oxopentanoate (R05069, EC 1.1.1.86). Catalysed by ketol-acid reductoisomerase: TUZN_1298, TUZN_1733.
8) (R)-3-Hydroxy-3-methyl-2-oxopentanoate <=> (R)-2,3-Dihydroxy-3-methylpentanoate. (R)-2,3-Dihydroxy-3-methylpentanoate + NADP+ <=> (R)-3-Hydroxy-3-methyl-2-oxopentanoate + NADPH + H+ (R05068, EC 1.1.1.86). Catalysed by ketol-acid reductoisomerase: TUZN_1298, TUZN_1733.
9) (R)-2,3-Dihydroxy-3-methylpentanoate <=> (S)-3-Methyl-2-oxopentanoic acid. (R)-2,3-Dihydroxy-3-methylpentanoate <=> (S)-3-Methyl-2-oxopentanoic acid + H2O (R05070, EC 4.2.1.9). Catalysed by dihydroxy-acid dehydratase: TUZN_0411.
10) (S)-3-Methyl-2-oxopentanoic acid <=> L-Isoleucine. L-Isoleucine + 2-Oxoglutarate <=> (S)-3-Methyl-2-oxopentanoic acid + L-Glutamate (R02199, EC 2.6.1.42). Catalysed by branched-chain amino acid aminotransferase: TUZN_1299.

## Reaction sequence 2
1) 5-Phospho-alpha-D-ribose 1-diphosphate <=> 1-(5-Phospho-D-ribosyl)-ATP. 1-(5-Phospho-D-ribosyl)-ATP + Diphosphate <=> ATP + 5-Phospho-alpha-D-ribose 1-diphosphate (R01071, EC 2.4.2.17). Catalysed by ATP phosphoribosyltransferase: TUZN_0583.
2) 1-(5-Phospho-D-ribosyl)-ATP <=> Phosphoribosyl-AMP. 1-(5-Phospho-D-ribosyl)-ATP + H2O <=> Phosphoribosyl-AMP + Diphosphate (R04035, EC 3.6.1.31). Catalysed by phosphoribosyl-ATP pyrophosphohydrolase: TUZN_0587.
3) Phosphoribosyl-AMP <=> 5-(5-Phospho-D-ribosylaminoformimino)-1-(5-phosphoribosyl)-imidazole-4-carboxamide. Phosphoribosyl-AMP + H2O <=> 5-(5-Phospho-D-ribosylaminoformimino)-1-(5-phosphoribosyl)-imidazole-4-carboxamide (R04037, EC 3.5.4.19). Catalysed by phosphoribosyl-AMP cyclohydrolase: TUZN_0586.
4) 5-(5-Phospho-D-ribosylaminoformimino)-1-(5-phosphoribosyl)-imidazole-4-carboxamide <=> N-(5'-Phospho-D-1'-ribulosylformimino)-5-amino-1-(5''-phospho-D-ribosyl)-4-imidazolecarboxamide (R04640, EC 5.3.1.16). Catalysed by phosphoribosylformimino-5-aminoimidazole carboxamide ribotide isomerase: TUZN_0406.
5) N-(5'-Phospho-D-1'-ribulosylformimino)-5-amino-1-(5''-phospho-D-ribosyl)-4-imidazolecarboxamide <=> D-erythro-1-(Imidazol-4-yl)glycerol 3-phosphate. N-(5'-Phospho-D-1'-ribulosylformimino)-5-amino-1-(5''-phospho-D-ribosyl)-4-imidazolecarboxamide + L-Glutamine <=> D-erythro-1-(Imidazol-4-yl)glycerol 3-phosphate + 1-(5'-Phosphoribosyl)-5-amino-4-imidazolecarboxamide + L-Glutamate (R04558, EC 4.3.2.10). Catalysed by imidazole glycerol-phosphate synthase subunit HisF: TUZN_0404; imidazole glycerol-phosphate synthase subunit HisH: TUZN_0582.
6) D-erythro-1-(Imidazol-4-yl)glycerol 3-phosphate <=> 3-(Imidazol-4-yl)-2-oxopropyl phosphate. D-erythro-1-(Imidazol-4-yl)glycerol 3-phosphate <=> 3-(Imidazol-4-yl)-2-oxopropyl phosphate + H2O (R03457, EC 4.2.1.19). Catalysed by imidazoleglycerol-phosphate dehydratase / histidinol-phosphatase: TUZN_0405.
7) 3-(Imidazol-4-yl)-2-oxopropyl phosphate <=> L-Histidinol phosphate. L-Histidinol phosphate + 2-Oxoglutarate <=> 3-(Imidazol-4-yl)-2-oxopropyl phosphate + L-Glutamate (R03243, EC 2.6.1.9). Catalysed by histidinol-phosphate aminotransferase: TUZN_0584.
8) L-Histidinol phosphate <=> L-Histidinol. L-Histidinol phosphate + H2O <=> L-Histidinol + Orthophosphate (R03013, EC 3.1.3.15). Catalysed by imidazoleglycerol-phosphate dehydratase / histidinol-phosphatase: TUZN_0405.
9) L-Histidinol <=> L-Histidinal. L-Histidinol + NAD+ <=> L-Histidinal + NADH + H+ (R03012, EC 1.1.1.23). Catalysed by histidinol dehydrogenase: TUZN_0588.
10) L-Histidinal <=> L-Histidine. L-Histidinal + H2O + NAD+ <=> L-Histidine + NADH + H+ (R01163, EC 1.1.1.23). Catalysed by histidinol dehydrogenase: TUZN_0588.

## Reaction sequence 3 (genes listed for only part of it)
1) Acetyl-CoA <=> Acetoacetyl-CoA. 2 Acetyl-CoA <=> CoA + Acetoacetyl-CoA (R00238, EC 2.3.1.16, 2.3.1.9). Catalysed by acetyl-CoA C-acetyltransferase: TUZN_0209, TUZN_0210, TUZN_0403, TUZN_0696, TUZN_0941, TUZN_1175; acetyl-CoA acyltransferase: TUZN_0689.
2) Acetoacetyl-CoA + Acetyl-CoA <=> (S)-3-Hydroxy-3-methylglutaryl-CoA. (S)-3-Hydroxy-3-methylglutaryl-CoA + CoA <=> Acetyl-CoA + H2O + Acetoacetyl-CoA (R01978, EC 2.3.3.10). Catalysed by hydroxymethylglutaryl-CoA synthase: TUZN_1173.
3) (S)-3-Hydroxy-3-methylglutaryl-CoA <=> (R)-Mevalonate. (R)-Mevalonate + CoA + 2 NADP+ <=> (S)-3-Hydroxy-3-methylglutaryl-CoA + 2 NADPH + 2 H+ (R02082, EC 1.1.1.34). Catalysed by hydroxymethylglutaryl-CoA reductase (NADPH): TUZN_1176.
4) (R)-Mevalonate <=> (R)-5-Phosphomevalonate. ATP + (R)-Mevalonate <=> ADP + (R)-5-Phosphomevalonate (R02245, EC 2.7.1.36). Catalysed by mevalonate kinase: TUZN_1685.
5) (R)-5-Phosphomevalonate <=> trans-Anhydromevalonate 5-phosphate. (R)-5-Phosphomevalonate <=> trans-Anhydromevalonate 5-phosphate + H2O (R12894, EC 4.2.1.182). Catalysed by phosphomecalonate degydratase small subunit: TUZN_1949; phosphomecalonate degydratase large subunit: TUZN_1948.
6) trans-Anhydromevalonate 5-phosphate <=> Isopentenyl phosphate. trans-Anhydromevalonate 5-phosphate <=> Isopentenyl phosphate + CO2 (R12895, EC 4.1.1.126). Catalysed by flavin prenyltransferase: TUZN_0735; anhydromevalonate phosphate decarboxylase: TUZN_1947.
7) From the product of step 3: (R)-Mevalonate <=> (R)-Mevalonate 3-phosphate. Reaction R10779. No gene is listed for this step.
8) (R)-Mevalonate 3-phosphate <=> (R)-Mevalonate 3,5-bisphosphate. Reaction R10780. No gene is listed for this step.
9) (R)-Mevalonate 3,5-bisphosphate <=> Isopentenyl phosphate. Reaction R10781. No gene is listed for this step.
10) Isopentenyl phosphate <=> Isopentenyl diphosphate. ATP + Isopentenyl phosphate <=> ADP + Isopentenyl diphosphate (R10093, EC 2.7.4.26). Catalysed by isopentenyl phosphate kinase: TUZN_1437.
11) Isopentenyl diphosphate <=> Dimethylallyl diphosphate (R01123, EC 5.3.3.2). Catalysed by isopentenyl-diphosphate Delta-isomerase: TUZN_1596.

## Reaction sequence 4
1) Chorismate <=> Anthranilate. Chorismate + Ammonia <=> Anthranilate + Pyruvate + H2O (R00985, EC 4.1.3.27). Catalysed by anthranilate synthase component I: TUZN_1644; anthranilate synthase component II: TUZN_1645. Alternatively: Chorismate + L-Glutamine <=> Anthranilate + Pyruvate + L-Glutamate (R00986, EC 4.1.3.27). Catalysed by anthranilate synthase component I: TUZN_1644; anthranilate synthase component II: TUZN_1645.
2) Anthranilate <=> N-(5-Phospho-D-ribosyl)anthranilate. N-(5-Phospho-D-ribosyl)anthranilate + Diphosphate <=> Anthranilate + 5-Phospho-alpha-D-ribose 1-diphosphate (R01073, EC 2.4.2.18). Catalysed by anthranilate phosphoribosyltransferase: TUZN_2099.
3) N-(5-Phospho-D-ribosyl)anthranilate <=> 1-(2-Carboxyphenylamino)-1-deoxy-D-ribulose 5-phosphate (R03509, EC 5.3.1.24). Catalysed by phosphoribosylanthranilate isomerase: TUZN_2100; indole-3-glycerol phosphate synthase / phosphoribosylanthranilate isomerase: TUZN_1646.
4) 1-(2-Carboxyphenylamino)-1-deoxy-D-ribulose 5-phosphate <=> Indoleglycerol phosphate. 1-(2-Carboxyphenylamino)-1-deoxy-D-ribulose 5-phosphate <=> Indoleglycerol phosphate + CO2 + H2O (R03508, EC 4.1.1.48). Catalysed by indole-3-glycerol phosphate synthase / phosphoribosylanthranilate isomerase: TUZN_1646.
5) Indoleglycerol phosphate <=> L-Tryptophan. L-Serine + Indoleglycerol phosphate <=> L-Tryptophan + D-Glyceraldehyde 3-phosphate + H2O (R02722, EC 4.2.1.20). Catalysed by tryptophan synthase alpha chain: TUZN_2096; tryptophan synthase beta chain: TUZN_1127, TUZN_2098.

## Reaction sequence 5
1) L-Aspartate <=> 4-Phospho-L-aspartate. ATP + L-Aspartate <=> ADP + 4-Phospho-L-aspartate (R00480, EC 2.7.2.4). Catalysed by aspartate kinase: TUZN_1465.
2) 4-Phospho-L-aspartate <=> L-Aspartate 4-semialdehyde. L-Aspartate 4-semialdehyde + Orthophosphate + NADP+ <=> 4-Phospho-L-aspartate + NADPH + H+ (R02291, EC 1.2.1.11). Catalysed by aspartate-semialdehyde dehydrogenase: TUZN_1466.
3) L-Aspartate 4-semialdehyde <=> L-Homoserine. L-Homoserine + NAD+ <=> L-Aspartate 4-semialdehyde + NADH + H+ (R01773, EC 1.1.1.3). Catalysed by homoserine dehydrogenase: TUZN_1468. Alternatively: L-Homoserine + NADP+ <=> L-Aspartate 4-semialdehyde + NADPH + H+ (R01775, EC 1.1.1.3). Catalysed by homoserine dehydrogenase: TUZN_1468.
4) L-Homoserine <=> O-Phospho-L-homoserine. ATP + L-Homoserine <=> ADP + O-Phospho-L-homoserine (R01771, EC 2.7.1.39). Catalysed by homoserine kinase: TUZN_0792.
5) O-Phospho-L-homoserine <=> L-Threonine. O-Phospho-L-homoserine + H2O <=> L-Threonine + Orthophosphate (R01466, EC 4.2.3.1). Catalysed by threonine synthase: TUZN_0825, TUZN_1322, TUZN_1464.

## Reaction sequence 6
1) 3-Methyl-2-oxobutanoic acid + Acetyl-CoA <=> alpha-Isopropylmalate. alpha-Isopropylmalate + CoA <=> Acetyl-CoA + 3-Methyl-2-oxobutanoic acid + H2O (R01213, EC 2.3.3.13). Catalysed by 2-isopropylmalate synthase: TUZN_1001, TUZN_1294, TUZN_1312.
2) alpha-Isopropylmalate <=> (2R,3S)-3-Isopropylmalate. alpha-Isopropylmalate <=> 2-Isopropylmaleate + H2O (R03968, EC 4.2.1.33). Catalysed by 3-isopropylmalate/(R)-2-methylmalate dehydratase large subunit: TUZN_1315; 3-isopropylmalate/(R)-2-methylmalate dehydratase small subunit: TUZN_1295. Then: (2R,3S)-3-Isopropylmalate <=> 2-Isopropylmaleate + H2O (R04001, EC 4.2.1.33). Catalysed by 3-isopropylmalate/(R)-2-methylmalate dehydratase large subunit: TUZN_1315; 3-isopropylmalate/(R)-2-methylmalate dehydratase small subunit: TUZN_1295.
3) (2R,3S)-3-Isopropylmalate => 4-Methyl-2-oxopentanoate. (2R,3S)-3-Isopropylmalate + NAD+ <=> (2S)-2-Isopropyl-3-oxosuccinate + NADH + H+ (R04426, EC 1.1.1.85). Catalysed by 3-isopropylmalate dehydrogenase: TUZN_1292. Then: 4-Methyl-2-oxopentanoate + CO2 <=> (2S)-2-Isopropyl-3-oxosuccinate (R01652). Non-enzymatic.

## Reaction sequence 7
1) Dimethylallyl diphosphate + Isopentenyl diphosphate <=> Geranyl diphosphate. Dimethylallyl diphosphate + Isopentenyl diphosphate <=> Diphosphate + Geranyl diphosphate (R01658, EC 2.5.1.1). Catalysed by geranylgeranyl diphosphate synthase, type I: TUZN_1438.
2) Geranyl diphosphate + Isopentenyl diphosphate <=> trans,trans-Farnesyl diphosphate. Geranyl diphosphate + Isopentenyl diphosphate <=> Diphosphate + trans,trans-Farnesyl diphosphate (R02003, EC 2.5.1.10). Catalysed by geranylgeranyl diphosphate synthase, type I: TUZN_1438.
3) trans,trans-Farnesyl diphosphate + Isopentenyl diphosphate <=> Geranylgeranyl diphosphate. trans,trans-Farnesyl diphosphate + Isopentenyl diphosphate <=> Diphosphate + Geranylgeranyl diphosphate (R02061, EC 2.5.1.29). Catalysed by geranylgeranyl diphosphate synthase, type I: TUZN_1438.

## Reaction sequence 8 (genes listed for only part of it)
1) L-Glutamyl-tRNA(Glu) <=> (S)-4-Amino-5-oxopentanoate. L-Glutamyl-tRNA(Glu) + NADPH + H+ <=> (S)-4-Amino-5-oxopentanoate + tRNA(Glu) + NADP+ (R04109, EC 1.2.1.70). Catalysed by glutamyl-tRNA reductase: TUZN_1978.
2) (S)-4-Amino-5-oxopentanoate <=> 5-Aminolevulinate. 5-Aminolevulinate <=> (S)-4-Amino-5-oxopentanoate (R02272, EC 5.4.3.8). Catalysed by glutamate-1-semialdehyde 2,1-aminomutase: TUZN_1979.
3) 5-Aminolevulinate <=> Porphobilinogen. 2 5-Aminolevulinate <=> Porphobilinogen + 2 H2O (R00036, EC 4.2.1.24). Catalysed by porphobilinogen synthase: TUZN_1983.
4) Porphobilinogen <=> Hydroxymethylbilane. 4 Porphobilinogen + H2O <=> Hydroxymethylbilane + 4 Ammonia (R00084, EC 2.5.1.61). Catalysed by hydroxymethylbilane synthase: TUZN_1977.
5) Hydroxymethylbilane <=> Uroporphyrinogen III. Hydroxymethylbilane <=> Uroporphyrinogen III + H2O (R03165, EC 4.2.1.75). Catalysed by uroporphyrinogen-III synthase: TUZN_1981.
6) Uroporphyrinogen III <=> Precorrin 2. 2 S-Adenosyl-L-methionine + Uroporphyrinogen III <=> 2 S-Adenosyl-L-homocysteine + Precorrin 2 (R03194, EC 2.1.1.107). Catalysed by uroporphyrin-III C-methyltransferase: TUZN_1980.
7) Precorrin 2 <=> Sirohydrochlorin. Precorrin 2 + NAD+ <=> Sirohydrochlorin + NADH + H+ (R03947, EC 1.3.1.76). Catalysed by precorrin-2 dehydrogenase: TUZN_1982.
8) Sirohydrochlorin <=> Siroheme. Reaction R02864. No gene is listed for this step.

## Reaction sequence 9 (genes listed for only part of it)
1) Phosphoenolpyruvate + D-Erythrose 4-phosphate <=> 2-Dehydro-3-deoxy-D-arabino-heptonate 7-phosphate. Phosphoenolpyruvate + D-Erythrose 4-phosphate + H2O <=> 2-Dehydro-3-deoxy-D-arabino-heptonate 7-phosphate + Orthophosphate (R01826, EC 2.5.1.54). Catalysed by 3-deoxy-7-phosphoheptulonate synthase: TUZN_1750.
2) 2-Dehydro-3-deoxy-D-arabino-heptonate 7-phosphate <=> 3-Dehydroquinate. 2-Dehydro-3-deoxy-D-arabino-heptonate 7-phosphate <=> 3-Dehydroquinate + Orthophosphate (R03083, EC 4.2.3.4). Catalysed by 3-dehydroquinate synthase: TUZN_1754.
3) 3-Dehydroquinate <=> 3-Dehydroshikimate. 3-Dehydroquinate <=> 3-Dehydroshikimate + H2O (R03084, EC 4.2.1.10). Catalysed by 3-dehydroquinate dehydratase I: TUZN_1758.
4) 3-Dehydroshikimate <=> Shikimate. Reaction R02413. No gene is listed for this step.
5) Shikimate <=> Shikimate 3-phosphate. ATP + Shikimate <=> ADP + Shikimate 3-phosphate (R02412, EC 2.7.1.71). Catalysed by shikimate kinase: TUZN_1761.
6) Shikimate 3-phosphate <=> 5-O-(1-Carboxyvinyl)-3-phosphoshikimate. Phosphoenolpyruvate + Shikimate 3-phosphate <=> Orthophosphate + 5-O-(1-Carboxyvinyl)-3-phosphoshikimate (R03460, EC 2.5.1.19). Catalysed by 3-phosphoshikimate 1-carboxyvinyltransferase: TUZN_1755.
7) 5-O-(1-Carboxyvinyl)-3-phosphoshikimate <=> Chorismate. 5-O-(1-Carboxyvinyl)-3-phosphoshikimate <=> Chorismate + Orthophosphate (R01714, EC 4.2.3.5). Catalysed by chorismate synthase: TUZN_1760.

## Reaction sequence 10 (genes listed for only part of it)
1) Acetyl-CoA + Oxaloacetate <=> Citrate. Citrate + CoA <=> Acetyl-CoA + H2O + Oxaloacetate (R00351, EC 2.3.3.1). Catalysed by citrate synthase: TUZN_0739, TUZN_2023.
2) Citrate <=> cis-Aconitate. Citrate <=> cis-Aconitate + H2O (R01325, EC 4.2.1.3). Catalysed by aconitate hydratase: TUZN_0781.
3) cis-Aconitate <=> Isocitrate. Isocitrate <=> cis-Aconitate + H2O (R01900, EC 4.2.1.3). Catalysed by aconitate hydratase: TUZN_0781.
4) Isocitrate <=> Glyoxylate. Reaction R00479. No gene is listed for this step.
5) Acetyl-CoA + Glyoxylate <=> (S)-Malate. (S)-Malate + CoA <=> Acetyl-CoA + H2O + Glyoxylate (R00472, EC 2.3.3.9). Catalysed by malate synthase: TUZN_0510.
6) (S)-Malate <=> Oxaloacetate. (S)-Malate + NAD+ <=> Oxaloacetate + NADH + H+ (R00342, EC 1.1.1.37). Catalysed by malate dehydrogenase: TUZN_2130.

## Reaction sequence 11 (genes listed for only part of it)
1) Ammonia <=> L-Glutamine. ATP + L-Glutamate + Ammonia <=> ADP + Orthophosphate + L-Glutamine (R00253, EC 6.3.1.2). Catalysed by glutamine synthetase: TUZN_0268.
2) L-Glutamine <=> Carbamoyl phosphate. 2 ATP + L-Glutamine + HCO3- + H2O <=> 2 ADP + Orthophosphate + L-Glutamate + Carbamoyl phosphate (R00575, EC 6.3.5.5). Catalysed by carbamoyl-phosphate synthase large subunit: TUZN_1891; carbamoyl-phosphate synthase small subunit: TUZN_0804.
3) Carbamoyl phosphate <=> L-Citrulline. Carbamoyl phosphate + L-Ornithine <=> Orthophosphate + L-Citrulline (R01398, EC 2.1.3.3). Catalysed by ornithine carbamoyltransferase: TUZN_1198.
4) L-Citrulline <=> N-(L-Arginino)succinate. ATP + L-Citrulline + L-Aspartate <=> AMP + Diphosphate + N-(L-Arginino)succinate (R01954, EC 6.3.4.5). Catalysed by argininosuccinate synthase: TUZN_1289.
5) N-(L-Arginino)succinate <=> L-Arginine. N-(L-Arginino)succinate <=> Fumarate + L-Arginine (R01086, EC 4.3.2.1). Catalysed by argininosuccinate lyase: TUZN_0806.
6) L-Arginine <=> CO2 + Ammonia. Reaction R13308. No gene is listed for this step.

## Reaction sequence 12 (genes listed for only part of it)
1) L-Valine <=> 3-Methyl-2-oxobutanoic acid. Reaction R01214 (TUZN_1299), as in step 5 of reaction sequence 1.
2) 3-Methyl-2-oxobutanoic acid <=> 2-Dehydropantoate. 5,10-Methylenetetrahydrofolate + 3-Methyl-2-oxobutanoic acid + H2O <=> Tetrahydrofolate + 2-Dehydropantoate (R01226, EC 2.1.2.11). Catalysed by 3-methyl-2-oxobutanoate hydroxymethyltransferase: TUZN_1333.
3) 2-Dehydropantoate <=> (R)-Pantoate. (R)-Pantoate + NADP+ <=> 2-Dehydropantoate + NADPH + H+ (R02472, EC 1.1.1.169). Catalysed by 2-dehydropantoate 2-reductase: TUZN_1334.
4) New starting compound: L-Aspartate <=> beta-Alanine. Reaction R00489. No gene is listed for this step.
5) (R)-Pantoate + beta-Alanine <=> Pantothenate. Reaction R02473. No gene is listed for this step.

## Reaction sequence 13 (genes listed for only part of it)
1) Siroheme <=> 12,18-Didecarboxysiroheme. Reaction R12000. No gene is listed for this step.
2) 12,18-Didecarboxysiroheme <=> Fe-coproporphyrin III (R12001). Catalysed by Fe-coproporphyrin III synthase: TUZN_1278.
3) Fe-coproporphyrin III <=> Heme. Fe-coproporphyrin III + 2 S-Adenosyl-L-methionine <=> Heme + 2 CO2 + 2 5'-Deoxyadenosine + 2 L-Methionine (R12002, EC 1.3.98.6). Catalysed by AdoMet-dependent heme synthase: TUZN_1222.

## Further reactions
  3-Oxo-OPC8-CoA <=> OPC6-CoA. OPC6-CoA + Acetyl-CoA <=> CoA + 3-Oxo-OPC8-CoA (R07891, EC 2.3.1.16). Catalysed by acetyl-CoA acyltransferase: TUZN_0689.
  3-Oxo-OPC6-CoA <=> OPC4-CoA. OPC4-CoA + Acetyl-CoA <=> CoA + 3-Oxo-OPC6-CoA (R07895, EC 2.3.1.16). Catalysed by acetyl-CoA acyltransferase: TUZN_0689.
  3-Oxo-OPC4-CoA <=> (+)-7-Isojasmonic acid CoA. (+)-7-Isojasmonic acid CoA + Acetyl-CoA <=> CoA + 3-Oxo-OPC4-CoA (R07899, EC 2.3.1.16). Catalysed by acetyl-CoA acyltransferase: TUZN_0689.
  L-Glutamate <=> L-Glutamyl-tRNA(Glu). tRNA(Glu) + L-Glutamate + ATP <=> L-Glutamyl-tRNA(Glu) + Diphosphate + AMP (R05578, EC 6.1.1.17). Catalysed by glutamyl-tRNA synthetase: TUZN_0663.
  2-Phosphoglycolate <=> Glycolate. 2-Phosphoglycolate + H2O <=> Glycolate + Orthophosphate (R01334, EC 3.1.3.18). Catalysed by phosphoglycolate phosphatase: TUZN_1354; phosphoglycolate phosphatase: TUZN_0376.
  Glycolate + Oxygen <=> Glyoxylate + Hydrogen peroxide (R00475, EC 1.1.3.15). Catalysed by glycolate dehydrogenase FAD-linked subunit: TUZN_0429, TUZN_0511.
  Glyoxylate + L-Glutamate <=> 2-Oxoglutarate + Glycine. Glycine + 2-Oxoglutarate <=> Glyoxylate + L-Glutamate (R00372, EC 2.6.1.-). Catalysed by 2-aminoadipate transaminase: TUZN_0537.
  Glycine <=> L-Serine. 5,10-Methylenetetrahydrofolate + Glycine + H2O <=> Tetrahydrofolate + L-Serine (R00945, EC 2.1.2.1). Catalysed by glycine hydroxymethyltransferase: TUZN_1591.
  Hydroxypyruvate <=> D-Glycerate. D-Glycerate + NAD+ <=> Hydroxypyruvate + NADH + H+ (R01388, EC 1.1.1.26). Catalysed by glyoxylate reductase: TUZN_0679.
  Glycine <=> Ammonia. Glycine + Tetrahydrofolate + NAD+ <=> 5,10-Methylenetetrahydrofolate + Ammonia + CO2 + NADH + H+ (R01221, EC 1.4.1.27). Catalysed by dihydrolipoyl dehydrogenase: TUZN_0270, TUZN_1030.
  D-Ribulose 5-phosphate <=> L-3,4-Dihydroxybutan-2-one 4-phosphate. D-Ribulose 5-phosphate <=> L-3,4-Dihydroxybutan-2-one 4-phosphate + Formate (R07281, EC 4.1.99.12). Catalysed by 3,4-dihydroxy 2-butanone 4-phosphate synthase: TUZN_0677.
  5-Amino-6-(1-D-ribitylamino)uracil + L-3,4-Dihydroxybutan-2-one 4-phosphate <=> 6,7-Dimethyl-8-(D-ribityl)lumazine. 5-Amino-6-(1-D-ribitylamino)uracil + L-3,4-Dihydroxybutan-2-one 4-phosphate <=> 6,7-Dimethyl-8-(D-ribityl)lumazine + 2 H2O + Orthophosphate (R04457, EC 2.5.1.78). Catalysed by 6,7-dimethyl-8-ribityllumazine synthase: TUZN_1618.
  6,7-Dimethyl-8-(D-ribityl)lumazine <=> Riboflavin. 2 6,7-Dimethyl-8-(D-ribityl)lumazine <=> Riboflavin + 5-Amino-6-(1-D-ribitylamino)uracil (R00066, EC 2.5.1.9). Catalysed by riboflavin synthase: TUZN_0310.
  FMN <=> FAD. ATP + FMN <=> Diphosphate + FAD (R00161, EC 2.7.7.2). Catalysed by FAD synthetase: TUZN_1850.
  1,4-Dihydroxy-2-naphthoate + all-trans-Polyprenyl diphosphate <=> Demethylmenaquinol. all-trans-Polyprenyl diphosphate + 1,4-Dihydroxy-2-naphthoate <=> Demethylmenaquinol + Diphosphate + CO2 (R10757, EC 2.5.1.74). Catalysed by 1,4-dihydroxy-2-naphthoate polyprenyltransferase: TUZN_1005.
  Demethylmenaquinol <=> Menaquinol. Demethylmenaquinol + S-Adenosyl-L-methionine <=> Menaquinol + S-Adenosyl-L-homocysteine (R09736, EC 2.1.1.163). Catalysed by demethylmenaquinone methyltransferase / 2-methoxy-6-polyprenyl-1,4-benzoquinol methylase: TUZN_0352.
  4-Hydroxybenzoate + all-trans-Polyprenyl diphosphate <=> 4-Hydroxy-3-polyprenylbenzoate. all-trans-Polyprenyl diphosphate + 4-Hydroxybenzoate <=> 4-Hydroxy-3-polyprenylbenzoate + Diphosphate (R05000, EC 2.5.1.39). Catalysed by 4-hydroxybenzoate polyprenyltransferase: TUZN_0340.
  4-Hydroxy-3-polyprenylbenzoate <=> 2-Polyprenylphenol. 2-Polyprenylphenol + CO2 <=> 4-Hydroxy-3-polyprenylbenzoate (R04985, EC 4.1.1.98). Catalysed by 4-hydroxy-3-polyprenylbenzoate decarboxylase: TUZN_0339; flavin prenyltransferase: TUZN_0735.
  2-Methoxy-6-all-trans-polyprenyl-1,4-benzoquinol <=> 5-Methoxy-2-methyl-3-(all-trans-polyprenyl)benzene-1,4-diol. S-Adenosyl-L-methionine + 2-Methoxy-6-all-trans-polyprenyl-1,4-benzoquinol <=> S-Adenosyl-L-homocysteine + 5-Methoxy-2-methyl-3-(all-trans-polyprenyl)benzene-1,4-diol (R09737, EC 2.1.1.201). Catalysed by demethylmenaquinone methyltransferase / 2-methoxy-6-polyprenyl-1,4-benzoquinol methylase: TUZN_0352.
  D-Fructose 6-phosphate <=> D-Mannose 6-phosphate. D-Mannose 6-phosphate <=> D-Fructose 6-phosphate (R00772, EC 5.3.1.8). Catalysed by glucose/mannose-6-phosphate isomerase: TUZN_0650.
  D-Mannose 6-phosphate <=> D-Mannose 1-phosphate (R01818, EC 5.4.2.8). Catalysed by phosphomannomutase: TUZN_1422.
  D-Mannose 1-phosphate <=> GDP-mannose. GTP + D-Mannose 1-phosphate <=> Diphosphate + GDP-mannose (R00885, EC 2.7.7.13). Catalysed by mannose-1-phosphate guanylyltransferase: TUZN_0239, TUZN_0662, TUZN_1615.
  Indoleglycerol phosphate <=> Indole. Indoleglycerol phosphate <=> Indole + D-Glyceraldehyde 3-phosphate (R02340, EC 4.2.1.20). Catalysed by tryptophan synthase alpha chain: TUZN_2096; tryptophan synthase beta chain: TUZN_1127, TUZN_2098.

This pathway is Biosynthesis of secondary metabolites - Thermoproteus uzoniensis.
KEGG pathway tuz01110
Class: Pathway map
